One subsystem of 2702.456 (emmamglass/bacterialvaginosis_interactions), a genome-scale metabolic model of Gardnerella vaginalis: 12 reactions and 11 genes.
The model file names no subsystems; reactions are grouped by the subsystem or pathway that their identifiers have in BiGG, VMH, KEGG or MetaCyc, so a group may be only a fragment of its pathway.
The model names genes by KEGG entries, such as poc:NCTC13071_01717. These are probably homologs, not this organism's own genes.

reaction | equation | compartment | EC | gene rule | PMID
NAD diphosphatase | H2O + NAD → AMP + 2 H+ + Nicotinamide ribonucleotide | cytosol | 3.6.1.22, 3.6.1.9 | poc:NCTC13071_01717 | -
Nicotinamide ribonucleotide phosphohydrolase | Nicotinamide ribonucleotide + H2O ⇌ N-Ribosylnicotinamide + Phosphate | cytosol | 3.1.3.5 | bana:BARAN1_0251 | -
Atp:Nicotinamide-Nucleotide Adenylyltransferase, Nucleus | ATP + Nicotinamide ribonucleotide ⇌ NAD + PPi | cytosol | 2.7.7.1, 2.7.7.18 | gva:HMPREF0424_1016 or mul:MUL_3692 | -
Nicotinamide-D-ribonucleotide amidohydrolase | H2O + Nicotinamide ribonucleotide ⇌ NH3 + Nicotinate ribonucleotide | cytosol | 3.5.1.42 | gvg:HMPREF0421_20869 | -
Nicotinate D-ribonucleotide phosphohydrolase | Nicotinate ribonucleotide + H2O → Nicotinate D-ribonucleoside + Phosphate | cytosol | 3.1.3.5 | bana:BARAN1_0251 | -
Nicotinate Phosphoribosyltransferase | PPi + Nicotinate ribonucleotide ⇌ Niacin + PRPP | cytosol | 2.4.2.11 | aaxa:NCTC10138_01451 or gva:HMPREF0424_0330 | -
Nicotinamidase | Nicotinamide + H2O ⇌ NH3 + Niacin | cytosol | 3.5.1.19, 3.5.1.4 | tep:TepRe1_1603 | -
Deamino-NAD+ nucleotidohydrolase | Deamido-NAD + H2O ⇌ AMP + 2 H+ + Nicotinate ribonucleotide | cytosol | 3.6.1.22, 3.6.1.9 | poc:NCTC13071_01717 | -
Atp:Nicotinamide-Nucleotide Adenylyltransferase, Nucleus | ATP + Nicotinate ribonucleotide → PPi + Deamido-NAD | cytosol | 2.7.7.1, 2.7.7.18 | gva:HMPREF0424_1016 or mul:MUL_3692 | -
Nad(+) Synthase (Glutamine-Hydrolysing) | H2O + ATP + L-Glutamine + Deamido-NAD → NAD + PPi + AMP + L-Glutamate + 2 H+ | cytosol | 6.3.5.1 | gva:HMPREF0424_0887 | -
Nad(P)(+) Transhydrogenase (B-Specific) | NAD + NADPH ⇌ NADH + NADP | cytosol | 1.6.1.1, 1.6.1.2, 1.6.1.3 | lxx:Lxx22580 | -
Rxnbwi-19.X | ATP + NAD ⇌ NADP + ADP + H+ | cytosol | 2.7.1.23 | gvg:HMPREF0421_20594 | -

Subsystem: Nicotinate and nicotinamide metabolism